A KEGG organism pathway
Organism: Gordonia sp. X0973 (Prokaryotes > Bacteria > Actinomycetota > Gordonia)
Projected from a reference pathway through KEGG orthologs, so not all of it need apply to this organism.
Only part of this genome's gene assignments is listed here.

[Reactions]
1,2-Diacyl-sn-glycerol => Triacylglycerol. Triacylglycerol + CoA <=> 1,2-Diacyl-sn-glycerol + Acyl-CoA (R02251, EC 2.3.1.20). Catalysed by diacylglycerol O-acyltransferase / trehalose O-mycolyltransferase / mycolyltransferase Ag85: HUN08_00615.
Glycerol => sn-Glycerol 3-phosphate. ATP + Glycerol <=> ADP + sn-Glycerol 3-phosphate (R00847, EC 2.7.1.30). Catalysed by glycerol kinase: glpK (HUN08_05700).
D-Glyceraldehyde <=> D-Glycerate. D-Glyceraldehyde + NAD+ + H2O <=> D-Glycerate + NADH + H+ (R01752, EC 1.2.1.3). Catalysed by aldehyde dehydrogenase (NAD+): HUN08_14590.
D-Glycerate => 2-Phospho-D-glycerate. D-Glycerate + ATP <=> 2-Phospho-D-glycerate + ADP (R08572, EC 2.7.1.165). Catalysed by glycerate 2-kinase: HUN08_10775.

The pathway described above: Glycerolipid metabolism - Gordonia sp. X0973
KEGG pathway goo00561
Class: Metabolism > Lipid metabolism
